AGORA2 Escherichia coli STEC 7v: Biotin metabolism
Organism: Escherichia coli STEC 7v
17 reactions and 9 genes.

1. 8-amino-7-oxononanoate synthase (AOXSr), EC 2.3.1.47
   L-alanine + H+ + Pimeloyl-CoA <=> 8-Amino-7-oxononanoate + CO2 + CoA  (cytosol)

2. adenosylmethionine-8-amino-7-oxononanoate transaminase (AMAOTr), EC 2.6.1.62
   8-Amino-7-oxononanoate + S-Adenosyl-L-methionine <=> S-Adenosyl-4-methylthio-2-oxobutanoate + 7,8-Diaminononanoate  (cytosol)
   Genes: 754082.3.973.peg

3. dethiobiotin synthase (DBTS), EC 6.3.3.3
   ATP + CO2 + 7,8-Diaminononanoate => ADP + Dethiobiotin + 3 H+ + phosphate  (cytosol)
   Genes: 754082.3.1918.peg or 754082.3.977.peg

4. Biotin synthase (BTS4), EC 2.8.1.6
   S-Adenosyl-L-methionine + Dethiobiotin + Sulfur => Biotin + 5-Deoxyadenosine + H+ + L-methionine  (cytosol)
   Genes: 754082.3.974.peg

5. Biotin sulfoxide reductase (BSORx), EC 1.-.-.-
   d-biotin d-sulfoxide + H+ + NADH => Biotin + H2O + NAD+  (cytosol)
   Genes: ECSTEC7V_RS20965

6. Biotin sulfoxide reductase (BSORy), EC 1.-.-.-
   d-biotin d-sulfoxide + H+ + NADPH => Biotin + H2O + NADP+  (cytosol)
   Genes: ECSTEC7V_RS20965

7. biotin-carboxyl-carrier-protein:carbon-dioxide ligase (ADP-forming) (BTNCLi)
   Holocarboxylase (biotin covalent bound to Lys residue of apoC) + ATP + Bicarbonate => ADP + Carboxybiotin-carboxyl-carrier protein + H+ + phosphate  (cytosol)
   Genes: ECSTEC7V_RS19500 and unknown gene and ECSTEC7V_RS23535 and ECSTEC7V_RS19505

8. Malonyl-CoA methyltransferase BioC (MALCOAMT), EC 2.1.1.197
   S-Adenosyl-L-methionine + Malonyl-CoA => S-Adenosyl-L-homocysteine + Malonyl-CoA methyl ester  (cytosol)

9. Malonyl-CoA condensation catalyzed by FabH (MALCOACD)
   H+ + Malonyl-[acyl-carrier protein] + Malonyl-CoA methyl ester => 3-ketoglutaryl-ACP methyl ester + CO2 + CoA  (cytosol)

10. 3-ketoacyl-ACP-reductase (FabG) (3OAACPR1)
   3-ketoglutaryl-ACP methyl ester + H+ + NADPH => 3-hydroxyglutaryl-ACP methyl ester + NADP+  (cytosol)

11. 3-hydroxyacyl-ACP-dehydratase (FabZ) (3HACPR1)
   3-hydroxyglutaryl-ACP methyl ester => Enoylglutaryl-ACP methyl ester + H2O  (cytosol)

12. Enoyl-ACP-reductase (FabI) (EACPR1)
   Enoylglutaryl-ACP methyl ester + H+ + NADPH => Glutaryl-ACP methyl ester + NADP+  (cytosol)

13. Glutaryl-ACP condensation catalyzed by FabB or FabF (GACPCD)
   Glutaryl-ACP methyl ester + H+ + Malonyl-[acyl-carrier protein] => 3-ketopimeloyl-ACP methyl ester + acyl carrier protein + CO2  (cytosol)

14. 3-ketoacyl-ACP-reductase (FabG) (3OAACPR2)
   3-ketopimeloyl-ACP methyl ester + H+ + NADPH => 3-hydroxypimeloyl-ACP methyl ester + NADP+  (cytosol)

15. 3-hydroxyacyl-ACP-dehydratase (FabZ) (3HACPR2)
   3-hydroxypimeloyl-ACP methyl ester => Enoylpimeloyl-ACP methyl ester + H2O  (cytosol)

16. Enoyl-ACP-reductase (FabI) (EACPR2)
   Enoylpimeloyl-ACP methyl ester + H+ + NADPH => NADP+ + Pimeloyl-ACP methyl ester  (cytosol)

17. Cleavage of ester from pimeloyl-ACP methyl ester (BioH) (PMACPME), EC 3.1.1.85
   H2O + Pimeloyl-ACP methyl ester => H+ + methanol + Pimeloyl-ACP  (cytosol)
   Genes: 754082.3.3929_4.peg

Genes: 754082.3.973.peg, ECSTEC7V_RS20965, ECSTEC7V_RS19500, ECSTEC7V_RS23535, ECSTEC7V_RS19505, 754082.3.974.peg, 754082.3.1918.peg, 754082.3.977.peg, 754082.3.3929_4.peg